One subsystem of Bacillus_sp._bc15_proteins_newids (pranjan77/syncom_tests), a genome-scale metabolic model of Bacillus sp. bc15: 68 reactions and 35 genes.
The model file names no subsystems; reactions are grouped by the subsystem or pathway that their identifiers have in BiGG, VMH, KEGG or MetaCyc, so a group may be only a fragment of its pathway.

- 2 Hydroxymethyl phenol [extracellular space] + H+ [extracellular space] <-> 2 Hydroxymethyl phenol [cytosol] + H+ [cytosol]. 2  hydroxymethyl phenol transport inout via proton symport, no gene assigned.
- 2-Oxobutanoate [extracellular space] <-> 2-Oxobutanoate [cytosol]. 2-Oxobutanoate transport (transport mechanism unknown - evidence from biolog data), no gene assigned.
- Guanosine 3 phosphate [extracellular space] <-> Guanosine 3 phosphate [cytosol]. 3GMP transport via diffusion (extracellular to cytoplasm), no gene assigned.
- 6-Phospho-D-gluconate [extracellular space] + H+ [extracellular space] <-> 6-Phospho-D-gluconate [cytosol] + H+ [cytosol]. 6 Phospho D gluconate transport inout via proton symport, no gene assigned.
- L Arabinitol [extracellular space] <-> L Arabinitol [cytosol]. L arabinitol transport via passive diffusion, no gene assigned.
- Acetoacetate [extracellular space] <-> Acetoacetate [cytosol]. Acetoacetate transport (transport mechanism unknown - evidence from biolog data), no gene assigned.
- N-Acetyl-D-glucosamine 1-phosphate [extracellular space] <-> N-Acetyl-D-glucosamine 1-phosphate [cytosol]. N-Acetyl-D-glucosamine 1-phosphate transport (transport mechanism unknown - evidence from biolog data), no gene assigned.
- R Acetoin [extracellular space] <-> R Acetoin [cytosol]. R acetoin diffusion, no gene assigned.
- Acetate [cytosol] + H+ [extracellular space] -> Acetate [extracellular space] + H+ [cytosol]. Acetate reversible transport via proton symport, no gene assigned.
- 2-Oxoglutarate [cytosol] + H+ [extracellular space] -> 2-Oxoglutarate [extracellular space] + H+ [cytosol]. 2-oxoglutarate reversible transport via symport, no gene assigned.
- L-Arginine [extracellular space] + L Ornithine [cytosol] <-> L-Arginine [cytosol] + L Ornithine [extracellular space]. Arginineornithine antiporter, no gene assigned.
- L Arginine phosphate [extracellular space] + H+ [extracellular space] <-> L Arginine phosphate [cytosol] + H+ [cytosol]. L arginine phosphate transport inout via proton symport, no gene assigned.
- L-Asparagine [extracellular space] + H+ [extracellular space] -> L-Asparagine [cytosol] + H+ [cytosol]. L asparagine reversible transport via proton symport, no gene assigned.
- Benzaldehyde [cytosol] <-> Benzaldehyde [extracellular space]. Benzaldehyde transport, no gene assigned.
- Calcium [cytosol] + H+ [extracellular space] -> Calcium [extracellular space] + H+ [cytosol]. Calcium transport inout via proton antiporter, encoded by Bacillus_sp__bc15_BUA87_RS27435.
- Cellobiose [extracellular space] <-> Cellobiose [cytosol]. Cellobiose transport (transport mechanism unknown - evidence from biolog data), no gene assigned.
- L-Citrulline [extracellular space] + H+ [extracellular space] -> L-Citrulline [cytosol] + H+ [cytosol]. Citrulline reversible transport via proton symport, no gene assigned.
- Citrate [cytosol] + H+ [extracellular space] -> Citrate [extracellular space] + H+ [cytosol]. Citrate transport out via proton antiport, no gene assigned.
- CMP [extracellular space] + H+ [extracellular space] -> CMP [cytosol] + H+ [cytosol]. CMP transport inout via proton symport, no gene assigned.
- CoA [extracellular space] <-> CoA [cytosol]. COAt, no gene assigned.
- Co2+ [cytosol] <-> Co2+ [extracellular space]. Cobalt (Co+2) transport via diffusion (extracellular to cytoplasm), encoded by Bacillus_sp__bc15_BUA87_RS01545 or Bacillus_sp__bc15_BUA87_RS19010.
- Chloride [extracellular space] <-> Chloride [cytosol]. Major Facilitator(MFS) TCDB:2.A.1.14.6, encoded by Bacillus_sp__bc15_BUA87_RS15065.
- Dihydroxyacetone [extracellular space] <-> Dihydroxyacetone [cytosol]. Dihydroxyacetone transport via facilitated diffusion, no gene assigned.
- Diacetyl [cytosol] <-> Diacetyl [extracellular space]. Diacetyl diffusion, no gene assigned.
- D-Fructose 6-phosphate [extracellular space] <-> D-Fructose 6-phosphate [cytosol]. Fructose 6-phosphate transport via diffusion (extracellular to cytoplasm), no gene assigned.
- Iron (Fe3+) [extracellular space] <-> Iron (Fe3+) [cytosol]. Ferric iron uptake, plasma membrane, no gene assigned.
- D Galactarate [extracellular space] + H+ [extracellular space] -> D Galactarate [cytosol] + H+ [cytosol]. Galactarate transport in via proton symport, no gene assigned.
- D-Galactarate [extracellular space] <-> D-Galactarate [cytosol]. D-Galactarate transport (transport mechanism unknown - evidence from biolog data), no gene assigned.
- Galactitol [extracellular space] + Phosphoenolpyruvate [cytosol] -> Galactitol 1-phosphate [cytosol] + Pyruvate [cytosol]. Galactitol transport via PEP:Pyr PTS, encoded by Bacillus_sp__bc15_BUA87_RS23050.
- Lactose [extracellular space] + Phosphoenolpyruvate [cytosol] <-> Lactose-6-phosphate [cytosol] + Pyruvate [cytosol]. Lactose transport via PEP:Pyr PTS, no gene assigned.
- L-Glutamate [cytosol] <-> L-Glutamate [extracellular space]. L-glutamatetransport via diffusion, no gene assigned.
- GMP [extracellular space] + H+ [extracellular space] -> GMP [cytosol] + H+ [cytosol]. GMP transport inout via proton symport, no gene assigned.
- Carbonic acid [extracellular space] <-> Carbonic acid [cytosol]. H2CO3TP, no gene assigned.
- Hydrogen [cytosol] <-> Hydrogen [extracellular space]. Hydrogen transport, no gene assigned.
- H+ [extracellular space] + L-Histidine [extracellular space] -> H+ [cytosol] + L-Histidine [cytosol]. L histidine reversible transport via proton symport, encoded by Bacillus_sp__bc15_BUA87_RS20715 or Bacillus_sp__bc15_BUA87_RS23565.
- 4-Hydroxyphenylacetate [extracellular space] + H+ [extracellular space] -> 4-Hydroxyphenylacetate [cytosol] + H+ [cytosol]. Ydroxyphenylacetate transport in via proton symporter, no gene assigned.
- Indole 3 acetaldehyde [cytosol] <-> Indole 3 acetaldehyde [extracellular space]. Indoleacetaldehyde transport  extracellular, no gene assigned.
- H+ [extracellular space] + L-Isoleucine [extracellular space] -> H+ [cytosol] + L-Isoleucine [cytosol]. L isoleucine reversible transport via proton symport, encoded by Bacillus_sp__bc15_BUA87_RS00930 or Bacillus_sp__bc15_BUA87_RS18365 or Bacillus_sp__bc15_BUA87_RS23320.
- Myo-Inositol [extracellular space] <-> Myo-Inositol [cytosol]. Myo-Inositol transport (transport mechanism unknown - evidence from biolog data), no gene assigned.
- Potassium [extracellular space] <-> Potassium [cytosol]. Potassium transport via uniport (facilitated diffusion), encoded by Bacillus_sp__bc15_BUA87_RS21875.
- L-Lactate [extracellular space] <-> L-Lactate [cytosol]. LACLt2, encoded by Bacillus_sp__bc15_BUA87_RS14120.
- H+ [extracellular space] + L-Leucine [extracellular space] -> H+ [cytosol] + L-Leucine [cytosol]. L leucine reversible transport via proton symport, encoded by Bacillus_sp__bc15_BUA87_RS00930 or Bacillus_sp__bc15_BUA87_RS18365.
- H+ [extracellular space] + L-Malate [extracellular space] -> H+ [cytosol] + L-Malate [cytosol]. L malate reversible transport via proton symport, no gene assigned.
- H+ [extracellular space] + D-Mannose 1-phosphate [extracellular space] <-> H+ [cytosol] + D-Mannose 1-phosphate [cytosol]. MAN1P transport inout via proton symport, no gene assigned.
- D-Mannose [extracellular space] + Phosphoenolpyruvate [cytosol] -> D-Mannose 6-phosphate [cytosol] + Pyruvate [cytosol]. D-mannose transport via PEP:Pyr PTS, encoded by Bacillus_sp__bc15_BUA87_RS23050 or (Bacillus_sp__bc15_BUA87_RS14300 and Bacillus_sp__bc15_BUA87_RS17220 and Bacillus_sp__bc15_BUA87_RS17225).
- ATP [cytosol] + H2O [cytosol] + L Methionine S oxide [extracellular space] -> ADP [cytosol] + H+ [cytosol] + L Methionine S oxide [cytosol] + Phosphate [cytosol]. L methionine S oxide transport via ABC system, encoded by Bacillus_sp__bc15_BUA87_RS22105 or (Bacillus_sp__bc15_BUA87_RS22340 and Bacillus_sp__bc15_BUA87_RS22350 and Bacillus_sp__bc15_BUA87_RS22355).
- Magnesium [cytosol] <-> Magnesium [extracellular space]. Magnesium transport in/out via permease (no H+), encoded by Bacillus_sp__bc15_BUA87_RS01545 or Bacillus_sp__bc15_BUA87_RS03870 or Bacillus_sp__bc15_BUA87_RS07180 or Bacillus_sp__bc15_BUA87_RS17030 or Bacillus_sp__bc15_BUA87_RS19010 or Bacillus_sp__bc15_BUA87_RS21345.
- ATP [cytosol] + H2O [cytosol] + Methanesulfonate [extracellular space] -> ADP [cytosol] + H+ [cytosol] + Methanesulfonate [cytosol] + Phosphate [cytosol]. Methanesulfonate transport via ABC system, encoded by Bacillus_sp__bc15_BUA87_RS06135 and Bacillus_sp__bc15_BUA87_RS06140 and Bacillus_sp__bc15_BUA87_RS06145.
- 4 H+ [cytosol] + Sodium [cytosol] + NADH [cytosol] + Ubiquinone-8 [cytosol] -> 3 H+ [periplasm] + Sodium [periplasm] + NAD+ [cytosol] + Ubiquinol-8 [cytosol]. NADH: quinone oxidoreductas, NQR-type, no gene assigned.
- Octacosanoyl-CoA [extracellular space] -> Octacosanoyl-CoA [cytosol]. OCTSCOA IN, no gene assigned.
- Oxalate [extracellular space] <-> Oxalate [cytosol]. OXAt_1, no gene assigned.
- H+ [extracellular space] + Phenylacetic acid [extracellular space] -> H+ [cytosol] + Phenylacetic acid [cytosol]. PACt2r, no gene assigned.
- Phenylethyl alcohol [cytosol] <-> Phenylethyl alcohol [extracellular space]. Phenylethylalcohol transport, no gene assigned.
- 3 Sodium [extracellular space] + Phosphate [extracellular space] -> 3 Sodium [cytosol] + Phosphate [cytosol]. Phosphate transport in/out via three Na+ symporter, no gene assigned.
- Propanoyl phosphate [extracellular space] <-> Propanoyl phosphate [cytosol]. Propanoyl phosphate transport (transport mechanism unknown - evidence from biolog data), no gene assigned.
- H+ [extracellular space] + Riboflavin C17H20N4O6 [extracellular space] -> H+ [cytosol] + Riboflavin C17H20N4O6 [cytosol]. Riboflavin transport in via proton symport, encoded by Bacillus_sp__bc15_BUA87_RS10180 and Bacillus_sp__bc15_BUA87_RS29515 and Bacillus_sp__bc15_BUA87_RS29520 and Bacillus_sp__bc15_BUA87_RS29525.
- N Ribosylnicotinamide [extracellular space] -> N Ribosylnicotinamide [periplasm]. Nicotinamide riboside transport into periplasm, no gene assigned.
- N Ribosylnicotinamide [periplasm] -> N Ribosylnicotinamide [cytosol]. Nicotinamide riboside transport, encoded by Bacillus_sp__bc15_BUA87_RS26920.
- Phosphoenolpyruvate [cytosol] + Salicin [extracellular space] -> Pyruvate [cytosol] + Salicin 6-phosphate [cytosol]. Salicin transport via PEP:Pyr PTS, encoded by Bacillus_sp__bc15_BUA87_RS17220 and Bacillus_sp__bc15_BUA87_RS17225.
- H+ [extracellular space] + Sulfate [extracellular space] -> H+ [cytosol] + Sulfate [cytosol]. Sulfate transport in via proton symport, encoded by Bacillus_sp__bc15_BUA87_RS08495 or Bacillus_sp__bc15_BUA87_RS13300 or Bacillus_sp__bc15_BUA87_RS23515.
- Sulfur [extracellular space] <-> Sulfur [cytosol]. Sulfur diffusion, spontaneous (no gene).
- D-tartrate [extracellular space] <-> D-tartrate [cytosol]. D-tartrate transport (transport mechanism unknown - evidence from biolog data), no gene assigned.
- L-tartrate [extracellular space] <-> L-tartrate [cytosol]. L-tartrate transport (transport mechanism unknown - evidence from biolog data), no gene assigned.
- Succinate [cytosol] + L-tartrate [extracellular space] <-> Succinate [extracellular space] + L-tartrate [cytosol]. Tartrate/succinate antiporter, no gene assigned.
- H+ [extracellular space] + L-Threonine [extracellular space] -> H+ [cytosol] + L-Threonine [cytosol]. L threonine reversible transport via proton symport, no gene assigned.
- Folate [extracellular space] -> Folate [cytosol]. Facilitated diffusion, encoded by Bacillus_sp__bc15_BUA87_RS29515 and Bacillus_sp__bc15_BUA87_RS29520 and Bacillus_sp__bc15_BUA87_RS29525.
- H+ [extracellular space] + Manganese [extracellular space] -> H+ [cytosol] + Manganese [cytosol]. Manganese transport in via proton symport, encoded by Bacillus_sp__bc15_BUA87_RS00740.
- 2 H+ [extracellular space] + Manganese [cytosol] -> 2 H+ [cytosol] + Manganese [extracellular space]. Mn2t, no gene assigned.

Subsystem: Transport